Pathway: Biosynthesis of nucleotide sugars - Mycobacterium antarcticum
KEGG pathway myq01250
Organism: Mycobacterium antarcticum (Prokaryotes > Bacteria > Actinomycetota > Mycolicibacterium)
Derived from the reference map by orthology, which does not show that the pathway is active here.
Only part of this genome's gene assignments is listed here.
Class: Pathway map

[UDP-MurNAc biosynthesis, Fru-6P => UDP-MurNAc (module M00995, complete in this genome)]
Step 1: D-Fructose 6-phosphate => D-Glucosamine 6-phosphate. Reaction R00768.
Step 2: D-Glucosamine 6-phosphate => alpha-D-Glucosamine 1-phosphate. alpha-D-Glucosamine 1-phosphate <=> D-Glucosamine 6-phosphate (R02060, EC 5.4.2.10). Catalysed by phosphoglucosamine mutase: glmM (TUM20985_46200).
Step 3: alpha-D-Glucosamine 1-phosphate => N-Acetyl-alpha-D-glucosamine 1-phosphate. Acetyl-CoA + alpha-D-Glucosamine 1-phosphate <=> CoA + N-Acetyl-alpha-D-glucosamine 1-phosphate (R05332, EC 2.3.1.157). Catalysed by bifunctional UDP-N-acetylglucosamine pyrophosphorylase / glucosamine-1-phosphate N-acetyltransferase: glmU (TUM20985_11320).
Step 4: N-Acetyl-alpha-D-glucosamine 1-phosphate => UDP-N-acetyl-alpha-D-glucosamine. UTP + N-Acetyl-alpha-D-glucosamine 1-phosphate <=> Diphosphate + UDP-N-acetyl-alpha-D-glucosamine (R00416, EC 2.7.7.23). Catalysed by bifunctional UDP-N-acetylglucosamine pyrophosphorylase / glucosamine-1-phosphate N-acetyltransferase: glmU.
Step 5: UDP-N-acetyl-alpha-D-glucosamine => UDP-N-acetyl-3-(1-carboxyvinyl)-D-glucosamine. Phosphoenolpyruvate + UDP-N-acetyl-alpha-D-glucosamine <=> UDP-N-acetyl-3-(1-carboxyvinyl)-D-glucosamine + Orthophosphate (R00660, EC 2.5.1.7). Catalysed by UDP-N-acetylglucosamine 1-carboxyvinyltransferase: murA (TUM20985_15160).
Step 6: UDP-N-acetyl-3-(1-carboxyvinyl)-D-glucosamine => UDP-N-acetylmuramate. UDP-N-acetylmuramate + NAD+ <=> UDP-N-acetyl-3-(1-carboxyvinyl)-D-glucosamine + NADH + H+ (R03191, EC 1.3.1.98). Catalysed by UDP-N-acetylmuramate dehydrogenase: murB (TUM20985_50600). Alternatively: UDP-N-acetylmuramate + NADP+ <=> UDP-N-acetyl-3-(1-carboxyvinyl)-D-glucosamine + NADPH + H+ (R03192, EC 1.3.1.98). Catalysed by UDP-N-acetylmuramate dehydrogenase: murB.

[UDP-Glc biosynthesis, Glc => UDP-Glc (module M00549, complete in this genome)]
Step 1: alpha-D-Glucose => alpha-D-Glucose 6-phosphate. Reaction R01786 or R02189.
Step 2: alpha-D-Glucose 6-phosphate => D-Glucose 1-phosphate. D-Glucose 1-phosphate <=> alpha-D-Glucose 6-phosphate (R00959, EC 5.4.2.2). Catalysed by phosphoglucomutase: pgm (TUM20985_40770).
Step 3: D-Glucose 1-phosphate => UDP-glucose. UTP + D-Glucose 1-phosphate <=> Diphosphate + UDP-glucose (R00289, EC 2.7.7.9). Catalysed by UTP--glucose-1-phosphate uridylyltransferase: galU (TUM20985_10390).

[UDP-Gal biosynthesis, Gal => UDP-Gal (module M00554, complete in this genome)]
Step 1: alpha-D-Galactose => alpha-D-Galactose 1-phosphate. ATP + alpha-D-Galactose <=> ADP + alpha-D-Galactose 1-phosphate (R01092, EC 2.7.1.6). Catalysed by galactokinase: galK (TUM20985_42870).
Step 2: alpha-D-Galactose 1-phosphate => UDP-alpha-D-galactose. UDP-glucose + alpha-D-Galactose 1-phosphate <=> D-Glucose 1-phosphate + UDP-alpha-D-galactose (R00955, EC 2.7.7.12). Catalysed by UDPglucose--hexose-1-phosphate uridylyltransferase: galT (TUM20985_42860).

[dTDP-L-Rha biosynthesis, Glc-1P => dTDP-L-Rha (module M00793, complete in this genome)]
Step 1: D-Glucose 1-phosphate => dTDP-glucose. Reaction R02328.
Step 2: dTDP-glucose => dTDP-4-oxo-6-deoxy-D-glucose. dTDP-glucose <=> dTDP-4-oxo-6-deoxy-D-glucose + H2O (R06513, EC 4.2.1.46). Catalysed by dTDP-glucose 4,6-dehydratase: rmlB (TUM20985_46460).
Step 3: dTDP-4-oxo-6-deoxy-D-glucose => dTDP-4-dehydro-beta-L-rhamnose. Reaction R06514.
Step 4: dTDP-4-dehydro-beta-L-rhamnose => dTDP-L-rhamnose. dTDP-L-rhamnose + NADP+ <=> dTDP-4-dehydro-beta-L-rhamnose + NADPH + H+ (R02777, EC 1.1.1.133). Catalysed by dTDP-4-dehydrorhamnose reductase: rmlD (TUM20985_44010).

[GDP-L-Fuc biosynthesis, GDP-Man => GDP-L-Fuc (module M01016, complete in this genome)]
Step 1: GDP-mannose => GDP-4-dehydro-6-deoxy-D-mannose. GDP-mannose <=> GDP-4-dehydro-6-deoxy-D-mannose + H2O (R00888, EC 4.2.1.47). Catalysed by GDPmannose 4,6-dehydratase: gmdA (TUM20985_48110).
Step 2: GDP-4-dehydro-6-deoxy-D-mannose => GDP-L-fucose. GDP-L-fucose + NADP+ <=> GDP-4-dehydro-6-deoxy-D-mannose + NADPH + H+ (R05692, EC 1.1.1.271). Catalysed by GDP-L-fucose synthase: epiA (TUM20985_48120).

[Further reactions]
- D-Fructose 6-phosphate <=> D-Mannose 6-phosphate. D-Mannose 6-phosphate <=> D-Fructose 6-phosphate (R00772, EC 5.3.1.8). Catalysed by mannose-6-phosphate isomerase: manA (TUM20985_43900).
- UDP-alpha-D-galactose <=> UDP-alpha-D-galactofuranose (R00505, EC 5.4.99.9). Catalysed by UDP-galactopyranose mutase: TUM20985_03110.
- D-Glucose 1-phosphate => ADP-glucose. ATP + D-Glucose 1-phosphate <=> Diphosphate + ADP-glucose (R00948, EC 2.7.7.27). Catalysed by glucose-1-phosphate adenylyltransferase: glgC (TUM20985_13650).
- dTDP-6-deoxy-beta-L-talose <=> dTDP-L-rhamnose (R10279, EC 5.1.3.25). Catalysed by dTDP-L-rhamnose 4-epimerase: galE3 (TUM20985_49900).
- alpha-D-Glucose 6-phosphate <=> D-Fructose 6-phosphate (R13199, EC 5.3.1.9). Catalysed by glucose-6-phosphate isomerase: pgi (TUM20985_09970).
- UDP-L-arabinose <=> UDP-L-arabinofuranose (R09009, EC 5.4.99.9). Catalysed by UDP-galactopyranose mutase: TUM20985_03110.

[Modules complete in this genome]
- UDP-Glc biosynthesis, Glc => UDP-Glc (M00549)
- UDP-Gal biosynthesis, Gal => UDP-Gal (M00554)
- dTDP-L-Rha biosynthesis, Glc-1P => dTDP-L-Rha (M00793)
- UDP-GlcNAc biosynthesis, prokaryotes, Fru-6P => UDP-GlcNAc (M00909)
- UDP-MurNAc biosynthesis, Fru-6P => UDP-MurNAc (M00995)
- GDP-L-Fuc biosynthesis, GDP-Man => GDP-L-Fuc (M01016)
- UDP-Galf biosynthesis, UDP-Glc => UDP-Galf (M01004)
- GDP-Man biosynthesis, Fru-6P => GDP-Man (M01000)
